Lipopolysaccharide biosynthesis in Leuconostoc mesenteroides ERR2221167
Subsystem of AGORA2 Leuconostoc mesenteroides ERR2221167, a genome-scale metabolic model of Leuconostoc mesenteroides ERR2221167, version 2.01. It holds 5 reactions and 5 genes.
Reactions are grouped by the subsystem they have in other AGORA2 strains.

1. glucosyltransferase III (LPS core synthesis), EC 2.4.1.-
   glucosyl-galactosyl-glucosyl-inner core oligosaccharide lipid A + UDPglucose -> glucosyl-glucosyl-galactosyl-glucosyl-inner core oligosaccharide lipid A + H+ + UDP  (cytoplasm)
   Genes: ERR2221167.contigs.RAST.CDS.175

2. Glucosyltransferase IV, reversible, EC 2.4.1.-
   phosphate + Sucrose <-> D-Fructose + D-Glucose 1-phosphate  (cytoplasm)
   Genes: ERR2221167.contigs.RAST.CDS.1059

3. D-glycero-D-manno-heptose 1,7-bisphosphate phosphatase, EC 3.1.3.82, 3.1.3.83
   D-Glycero-D-manno-heptose 1,7-bisphosphate + H2O -> D-Glycero-D-manno-heptose 1-phosphate + phosphate  (cytoplasm)
   Genes: ERR2221167.contigs.RAST.CDS.369

4. 3-deoxy-D-manno-octulosonic-acid 8-phosphate synthease, reversible, EC 2.5.1.55
   D-Arabinose 5-phosphate + H2O + Phosphoenolpyruvate <-> 3-Deoxy-D-manno-octulosonate 8-phosphate + phosphate  (cytoplasm)
   Genes: ERR2221167.contigs.RAST.CDS.1731

5. dTDP-4-dehydrorhamnose reductase, reversible, EC 1.1.1.133
   dTDP-4-dehydro-6-deoxy-L-mannose(2-) + H+ + NADPH <-> dTDP-L-rhamnose + NADP+  (cytoplasm)
   Genes: ERR2221167.contigs.RAST.CDS.1893

Genes: ERR2221167.contigs.RAST.CDS.175, ERR2221167.contigs.RAST.CDS.1059, ERR2221167.contigs.RAST.CDS.369, ERR2221167.contigs.RAST.CDS.1731, ERR2221167.contigs.RAST.CDS.1893